# De Novo Triacylglycerol Biosynthesis TG(20:5(5Z,8Z,11Z,14Z,17Z)/22:2(13Z,16Z)/22:4(7Z,10Z,13Z,16Z)) (SMP0068212, PW069222)

Organism: Mus musculus
Category: Metabolite Pathway / Metabolic

## Summary
A triglyceride (TG, triacylglycerol, TAG, or triacylglyceride) is an ester derived from glycerol and three fatty acids. Triglycerides are the main constituents of body fat in humans and other animals, as well as vegetable fat. They are also present in the blood to enable the bidirectional transference of adipose fat and blood glucose from the liver, and are a major component of human skin oils (Wikipedia). De novo biosynthesis of triglycerides is also known as the phosphatidic acid pathway, and it is mainly associated with the liver and adipose tissue. All membrane-localized enzymes are coloured dark green in the image. First, dihydroxyacetone phosphate (or glycerone phosphate) from glycolysis is used by the cytosolic enzyme glycerol-3-phosphate dehydrogenase [NAD(+)] to synthesize sn-glycerol 3-phosphate. Second, the mitochondrial outer membrane enzyme glycerol-3-phosphate acyltransferase esterifies an acyl-group to the sn-1 position of sn-glycerol 3-phosphate to form 1-acyl-sn-glycerol 3-phosphate (lysophosphatidic acid or LPA). The next three steps are localized to the endoplasmic reticulum membrane. The enzyme 1-acyl-sn-glycerol-3-phosphate acyltransferase converts LPA into phosphatidic acid (1,2-diacyl-sn-glycerol 3-phosphate) by esterifying an acyl-group to the sn-2 position of the glycerol backbone. Next, magnesium-dependent phosphatidate phosphatase catalyzes the conversion of phosphatidic acid into diacylglycerol. Last, the enzyme diacylglycerol O-acyltransferase synthesizes triacylglycerol from diacylglycerol and a fatty acyl-CoA.

## Reactions and transport
1. NADH + Dihydroxyacetone phosphate + Hydrogen Ion => NAD + Glycerol 3-phosphate; catalyst: Glycerol-3-phosphate dehydrogenase [NAD(+)], cytoplasmic (Gpd1)
2. Eicosapentaenoyl-CoA + Glycerol 3-phosphate => Coenzyme A + LPA(20:5(5Z,8Z,11Z,14Z,17Z)/0:0); catalyst: Glycerol-3-phosphate acyltransferase 1, mitochondrial (Gpam)
3. Transport: LPA(20:5(5Z,8Z,11Z,14Z,17Z)/0:0) [Mitochondrial Outer Membrane] => LPA(20:5(5Z,8Z,11Z,14Z,17Z)/0:0) [Endoplasmic Reticulum Membrane]
4. Docosadienoyl-CoA + LPA(20:5(5Z,8Z,11Z,14Z,17Z)/0:0) => Coenzyme A + PA(20:5(5Z,8Z,11Z,14Z,17Z)/22:2(13Z,16Z)); catalyst: 1-acyl-sn-glycerol-3-phosphate acyltransferase beta (Agpat2)
5. Water + PA(20:5(5Z,8Z,11Z,14Z,17Z)/22:2(13Z,16Z)) => DG(20:5(5Z,8Z,11Z,14Z,17Z)/22:2(13Z,16Z)/0:0) + Phosphate; catalyst: Phosphatidate phosphatase LPIN1 (Lpin1)
6. DG(20:5(5Z,8Z,11Z,14Z,17Z)/22:2(13Z,16Z)/0:0) + Adrenoyl-CoA => Coenzyme A + TG(20:5(5Z,8Z,11Z,14Z,17Z)/22:2(13Z,16Z)/22:4(7Z,10Z,13Z,16Z)); catalyst: Diacylglycerol O-acyltransferase 1 (Dgat1)

## Linked pathways
Glycolysis via Dihydroxyacetone phosphate

## Proteins
Diacylglycerol O-acyltransferase 1 (Dgat1, Q9Z2A7); Glycerol-3-phosphate acyltransferase 1, mitochondrial (Gpam, Q61586); Phosphatidate phosphatase LPIN1 (Lpin1, Q91ZP3); 1-acyl-sn-glycerol-3-phosphate acyltransferase beta (Agpat2, Q8K3K7); Glycerol-3-phosphate dehydrogenase [NAD(+)], cytoplasmic (Gpd1, P13707)

## Metabolites
Adrenoyl-CoA; Coenzyme A; DG(20:5(5Z,8Z,11Z,14Z,17Z)/22:2(13Z,16Z)/0:0); Dihydroxyacetone phosphate; Docosadienoyl-CoA; Eicosapentaenoyl-CoA; Glycerol 3-phosphate; Hydrogen Ion; LPA(20:5(5Z,8Z,11Z,14Z,17Z)/0:0); NAD; NADH; PA(20:5(5Z,8Z,11Z,14Z,17Z)/22:2(13Z,16Z)); Phosphate; TG(20:5(5Z,8Z,11Z,14Z,17Z)/22:2(13Z,16Z)/22:4(7Z,10Z,13Z,16Z)); Water

## References
PMID 8944226, PMID 3027100, PMID 3755721, PMID 3015943, PMID 11792863, PMID 11138012, PMID 16141072